One subsystem of bin_038 (David-Lee86/min-com-choc), a genome-scale metabolic model of an organism or community that the file does not name: 6 reactions and 2 genes.

- S-adenosyl-L-methionine + GTP + a reduced two electron carrier -> (8S)-3',8-cyclo-7,8-dihydroguanosine 5'-triphosphate + L-methionine + 5'-deoxyadenosine + an oxidized electron carrier + H+ in the cytosol. GTP 8,9-lyase (cyclic pyranopterin monophosphate-forming), encoded by bin_038_contig6_1091441_1092718_+.
- (8S)-3',8-cyclo-7,8-dihydroguanosine 5'-triphosphate -> cyclic pyranopterin phosphate + diphosphate in the cytosol. RXN-17809, encoded by (bin_038_contig6_1091441_1092718_+) or (bin_038_contig6_1093492_1094355_+).
- cyclic pyranopterin phosphate + 2 a thiocarboxylated + H2O -> molybdopterin + 2 a small subunit of molybdopterin synthase + 4 H+ in the cytosol. MPT synthase, no gene assigned.
- a small subunit of molybdopterin synthase + ATP + H+ -> a carboxy-adenylated + diphosphate in the cytosol. ATP:molybdopterin-synthase adenylyltransferase, no gene assigned.
- a carboxy-adenylated + a [molybdopterin synthase sulfurtransferase]-S-sulfanyl-L-cysteine + a reduced two electron carrier -> a thiocarboxylated + a [molybdopterin synthase sulfurtransferase]-L-cysteine + AMP + an oxidized electron carrier + H+ in the cytosol. Cnx5 (gene name), no gene assigned.
- L-cysteine + a [molybdopterin synthase sulfurtransferase]-L-cysteine -> L-alanine + a [molybdopterin synthase sulfurtransferase]-S-sulfanyl-L-cysteine in the cytosol. IscS, no gene assigned.

Genes: bin_038_contig6_1091441_1092718_+, bin_038_contig6_1093492_1094355_+

Subsystem: molybdopterin biosynthesis